Amino acids and related molecules in Roseobacter litoralis
Subsystem of Roseobacter-litoralis-strain-B14 (27410/27410-2020-group-project-group11_-roseobacter), a genome-scale metabolic model of Roseobacter litoralis. It holds 12 reactions and 6 genes.
The model file names no subsystems; reactions are grouped by the subsystem or pathway that their identifiers have in BiGG, VMH, KEGG or MetaCyc, so a group may be only a fragment of its pathway.

1. Arginase (ARGN_1), EC 3.5.3.1
   L-Arginine + H2O => Urea + L Ornithine  (cytosol)
   Genes: WP_187431000.1

2. Ornithine carbamoyltransferase (OCBT_1), EC 2.1.3.3
   Carbamoyl phosphate + L Ornithine <=> L-Citrulline + H+ + Phosphate  (cytosol)

3. Dihydroxy acid dehydratase  2 3 dihydroxy 3 methylpentanoate (DHAD3)
   (R)-2,3-Dihydroxy-3-methylpentanoate => H2O + R 2 Oxo 3 methylpentanoate  (cytosol)
   Genes: WP_187428266.1

4. Isoleucine dehydrogenase (ILEDHr), EC 1.4.1.20, 1.4.1.9
   H2O + L-Isoleucine + NAD+ <=> H+ + NADH + Ammonium + R 2 Oxo 3 methylpentanoate  (cytosol)

5. Histidinol phosphate transaminase (HSTPTr), EC 2.6.1.9
   L-Glutamate + 3-(Imidazol-4-yl)-2-oxopropyl phosphate => 2-Oxoglutarate + H+ + L-Histidinol phosphate  (cytosol)
   Genes: WP_187428997.1

6. Imidazolonepropionase (IZPN_1), EC 3.5.2, 3.5.2.7
   H2O + 4-Imidazolone-5-propanoate => N-Formimidoyl-L-glutamate  (cytosol)

7. Sulfinoalanine decarboxylase (SALADC2), EC 4.1.1.15, 4.1.1.29
   L-Cysteate => CO2 + Taurine  (cytosol)

8. Tryptophanase  L cysteine (TRPAS1), EC 4.4.1.1, 4.4.1.28, 4.4.1.8
   L-Cysteine + H2O => H+ + Hydrogen sulfide + Ammonium + Pyruvate  (cytosol)
   Genes: WP_187430734.1

9. L methionine R oxide reductase  trdrd (METSR_R1)
   Reduced thioredoxin + L methionine R oxide => H2O + L-Methionine + Oxidized thioredoxin  (cytosol)
   Genes: WP_187429118.1

10. L methionine R oxide  H2O2 (METSR_R2)
   Hydrogen peroxide + L-Methionine => H2O + L methionine R oxide  (cytosol)
   Genes: WP_187429118.1

11. L methionine S oxide reductase  H2O2 (METSR_S2)
   Hydrogen peroxide + L-Methionine => H2O + L Methionine S oxide  (cytosol)
   Genes: WP_187428462.1

12. L methionine S oxide reductase  trdrd (METSR_S1), EC 1.8.4.13, 1.8.4.14
   Reduced thioredoxin + L Methionine S oxide => H2O + L-Methionine + Oxidized thioredoxin  (cytosol)
   Genes: WP_187428462.1

Genes: WP_187431000.1, WP_187428266.1, WP_187428997.1, WP_187429118.1, WP_187428462.1, WP_187430734.1